Inositol phosphate metabolism in Saccharomyces cerevisiae S288C (part 2 of 2)
Subsystem of The Consensus Genome-Scale Metabolic Model of Yeast (hongzhonglu/digital_cell_course), a genome-scale metabolic model of Saccharomyces cerevisiae S288C. It holds 184 reactions and 18 genes.

97. PI 4-P phosphatase (1-16:0, 2-16:1), ER membrane, EC 3.1.3.-
   H2O + 1-phosphatidyl-1D-myo-inositol 4-phosphate (1-16:0, 2-16:1) => 2 H+ + phosphate + 1-phosphatidyl-1D-myo-inositol (1-16:0, 2-16:1)  (endoplasmic reticulum membrane)
   Genes: SAC1
   Evidence: PMID 22345606
   Note: model.S(1281,1834) curated (PR #222)

98. PI 4-P phosphatase (1-16:1, 2-16:1), ER membrane, EC 3.1.3.-
   H2O + 1-phosphatidyl-1D-myo-inositol 4-phosphate (1-16:1, 2-16:1) => 2 H+ + phosphate + 1-phosphatidyl-1D-myo-inositol (1-16:1, 2-16:1)  (endoplasmic reticulum membrane)
   Genes: SAC1
   Evidence: PMID 22345606
   Note: model.S(1281,1835) curated (PR #222)

99. PI 4-P phosphatase (1-18:0, 2-16:1), ER membrane, EC 3.1.3.-
   H2O + 1-phosphatidyl-1D-myo-inositol 4-phosphate (1-18:0, 2-16:1) => 2 H+ + phosphate + 1-phosphatidyl-1D-myo-inositol (1-18:0, 2-16:1)  (endoplasmic reticulum membrane)
   Genes: SAC1
   Evidence: PMID 22345606
   Note: model.S(1281,1836) curated (PR #222)

100. PI 4-P phosphatase (1-18:1, 2-16:1), ER membrane, EC 3.1.3.-
   H2O + 1-phosphatidyl-1D-myo-inositol 4-phosphate (1-18:1, 2-16:1) => 2 H+ + phosphate + 1-phosphatidyl-1D-myo-inositol (1-18:1, 2-16:1)  (endoplasmic reticulum membrane)
   Genes: SAC1
   Evidence: PMID 22345606
   Note: model.S(1281,1837) curated (PR #222)

101. PI 4-P phosphatase (1-16:0, 2-18:1), ER membrane, EC 3.1.3.-
   H2O + 1-phosphatidyl-1D-myo-inositol 4-phosphate (1-16:0, 2-18:1) => 2 H+ + phosphate + 1-phosphatidyl-1D-myo-inositol (1-16:0, 2-18:1)  (endoplasmic reticulum membrane)
   Genes: SAC1
   Evidence: PMID 22345606
   Note: model.S(1281,1838) curated (PR #222)

102. PI 4-P phosphatase (1-16:1, 2-18:1), ER membrane, EC 3.1.3.-
   H2O + 1-phosphatidyl-1D-myo-inositol 4-phosphate (1-16:1, 2-18:1) => 2 H+ + phosphate + 1-phosphatidyl-1D-myo-inositol (1-16:1, 2-18:1)  (endoplasmic reticulum membrane)
   Genes: SAC1
   Evidence: PMID 22345606
   Note: model.S(1281,1839) curated (PR #222)

103. PI 4-P phosphatase (1-18:0, 2-18:1), ER membrane, EC 3.1.3.-
   H2O + 1-phosphatidyl-1D-myo-inositol 4-phosphate (1-18:0, 2-18:1) => 2 H+ + phosphate + 1-phosphatidyl-1D-myo-inositol (1-18:0, 2-18:1)  (endoplasmic reticulum membrane)
   Genes: SAC1
   Evidence: PMID 22345606
   Note: model.S(1281,1840) curated (PR #222)

104. PI 4-P phosphatase (1-18:1, 2-18:1), ER membrane, EC 3.1.3.-
   H2O + 1-phosphatidyl-1D-myo-inositol 4-phosphate (1-18:1, 2-18:1) => 2 H+ + phosphate + 1-phosphatidyl-1D-myo-inositol (1-18:1, 2-18:1)  (endoplasmic reticulum membrane)
   Genes: SAC1
   Evidence: PMID 22345606
   Note: model.S(1281,1841) curated (PR #222)

105. PI 3,5-P2 phosphatase (1-16:0, 2-16:1), cell envelope, EC 3.1.3.-, 3.1.3.36
   H2O + 1-phosphatidyl-1D-myo-inositol 3,5-bisphosphate (1-16:0, 2-16:1) => 2 H+ + 1-phosphatidyl-1D-myo-inositol 3-phosphate (1-16:0, 2-16:1) + phosphate  (cell envelope)
   Genes: INP52 or INP53
   Evidence: PMID 22345606
   Note: model.S(600,1850) curated (PR #222)

106. PI 3-P phosphatase (1-16:0, 2-16:1), cell envelope, EC 3.1.3.-, 3.1.3.36
   H2O + 1-phosphatidyl-1D-myo-inositol 3-phosphate (1-16:0, 2-16:1) => 2 H+ + 1-phosphatidyl-1D-myo-inositol (1-16:0, 2-16:1) + phosphate  (cell envelope)
   Genes: INP52 or INP53
   Evidence: PMID 22345606
   Note: model.S(600,1786) curated (PR #222)

107. phosphatidylinositol 4-kinase (1-16:0, 2-16:1), cell envelope, EC 2.7.1.67
   H+ + ATP + 1-phosphatidyl-1D-myo-inositol (1-16:0, 2-16:1) => ADP + 1-phosphatidyl-1D-myo-inositol 4-phosphate (1-16:0, 2-16:1)  (cell envelope)
   Genes: LSB6 or STT4
   Evidence: PMID 22345606
   Note: model.S(600,1504) curated (PR #222)

108. PI 4-P 5-kinase (1-16:0, 2-16:1), cell envelope, EC 2.7.1.68
   H+ + ATP + 1-phosphatidyl-1D-myo-inositol 4-phosphate (1-16:0, 2-16:1) => ADP + 1-phosphatidyl-1D-myo-inositol 4,5-bisphosphate (1-16:0, 2-16:1)  (cell envelope)
   Genes: MSS4
   Evidence: PMID 22345606
   Note: model.S(600,1552) curated (PR #222)

109. PI 4,5-P2 phosphatase (1-16:0, 2-16:1), cell envelope, EC 3.1.3.-, 3.1.3.36
   1-phosphatidyl-1D-myo-inositol 4,5-bisphosphate (1-16:0, 2-16:1) + H2O => 2 H+ + 1-phosphatidyl-1D-myo-inositol 4-phosphate (1-16:0, 2-16:1) + phosphate  (cell envelope)
   Genes: INP51 or INP52 or INP53
   Evidence: PMID 22345606
   Note: model.S(600,1866) curated (PR #222)

110. PI 4-P phosphatase (1-16:0, 2-16:1), cell envelope, EC 3.1.3.-, 3.1.3.36
   1-phosphatidyl-1D-myo-inositol 4-phosphate (1-16:0, 2-16:1) + H2O => 2 H+ + 1-phosphatidyl-1D-myo-inositol (1-16:0, 2-16:1) + phosphate  (cell envelope)
   Genes: INP52 or INP53
   Evidence: PMID 22345606
   Note: model.S(600,1818) curated (PR #222)

111. PI 3,5-P2 phosphatase (1-16:1, 2-16:1), cell envelope, EC 3.1.3.-, 3.1.3.36
   H2O + 1-phosphatidyl-1D-myo-inositol 3,5-bisphosphate (1-16:1, 2-16:1) => 2 H+ + phosphate + 1-phosphatidyl-1D-myo-inositol 3-phosphate (1-16:1, 2-16:1)  (cell envelope)
   Genes: INP52 or INP53
   Evidence: PMID 22345606
   Note: model.S(600,1851) curated (PR #222)

112. PI 3-P phosphatase (1-16:1, 2-16:1), cell envelope, EC 3.1.3.-, 3.1.3.36
   H2O + 1-phosphatidyl-1D-myo-inositol 3-phosphate (1-16:1, 2-16:1) => 2 H+ + 1-phosphatidyl-1D-myo-inositol (1-16:1, 2-16:1) + phosphate  (cell envelope)
   Genes: INP52 or INP53
   Evidence: PMID 22345606
   Note: model.S(600,1787) curated (PR #222)

113. phosphatidylinositol 4-kinase (1-16:1, 2-16:1), cell envelope, EC 2.7.1.67
   H+ + ATP + 1-phosphatidyl-1D-myo-inositol (1-16:1, 2-16:1) => ADP + 1-phosphatidyl-1D-myo-inositol 4-phosphate (1-16:1, 2-16:1)  (cell envelope)
   Genes: LSB6 or STT4
   Evidence: PMID 22345606
   Note: model.S(600,1505) curated (PR #222)

114. PI 4-P 5-kinase (1-16:1, 2-16:1), cell envelope, EC 2.7.1.68
   H+ + ATP + 1-phosphatidyl-1D-myo-inositol 4-phosphate (1-16:1, 2-16:1) => ADP + 1-phosphatidyl-1D-myo-inositol 4,5-bisphosphate (1-16:1, 2-16:1)  (cell envelope)
   Genes: MSS4
   Evidence: PMID 22345606
   Note: model.S(600,1553) curated (PR #222)

115. PI 4,5-P2 phosphatase (1-16:1, 2-16:1), cell envelope, EC 3.1.3.-, 3.1.3.36
   1-phosphatidyl-1D-myo-inositol 4,5-bisphosphate (1-16:1, 2-16:1) + H2O => 2 H+ + 1-phosphatidyl-1D-myo-inositol 4-phosphate (1-16:1, 2-16:1) + phosphate  (cell envelope)
   Genes: INP51 or INP52 or INP53
   Evidence: PMID 22345606
   Note: model.S(600,1867) curated (PR #222)

116. PI 4-P phosphatase (1-16:1, 2-16:1), cell envelope, EC 3.1.3.-, 3.1.3.36
   1-phosphatidyl-1D-myo-inositol 4-phosphate (1-16:1, 2-16:1) + H2O => 2 H+ + 1-phosphatidyl-1D-myo-inositol (1-16:1, 2-16:1) + phosphate  (cell envelope)
   Genes: INP52 or INP53
   Evidence: PMID 22345606
   Note: model.S(600,1819) curated (PR #222)

117. PI 3,5-P2 phosphatase (1-18:0, 2-16:1), cell envelope, EC 3.1.3.-, 3.1.3.36
   H2O + 1-phosphatidyl-1D-myo-inositol 3,5-bisphosphate (1-18:0, 2-16:1) => 2 H+ + phosphate + 1-phosphatidyl-1D-myo-inositol 3-phosphate (1-18:0, 2-16:1)  (cell envelope)
   Genes: INP52 or INP53
   Evidence: PMID 22345606
   Note: model.S(600,1852) curated (PR #222)

118. PI 3-P phosphatase (1-18:0, 2-16:1), cell envelope, EC 3.1.3.-, 3.1.3.36
   H2O + 1-phosphatidyl-1D-myo-inositol 3-phosphate (1-18:0, 2-16:1) => 2 H+ + 1-phosphatidyl-1D-myo-inositol (1-18:0, 2-16:1) + phosphate  (cell envelope)
   Genes: INP52 or INP53
   Evidence: PMID 22345606
   Note: model.S(600,1788) curated (PR #222)

119. phosphatidylinositol 4-kinase (1-18:0, 2-16:1), cell envelope, EC 2.7.1.67
   H+ + ATP + 1-phosphatidyl-1D-myo-inositol (1-18:0, 2-16:1) => ADP + 1-phosphatidyl-1D-myo-inositol 4-phosphate (1-18:0, 2-16:1)  (cell envelope)
   Genes: LSB6 or STT4
   Evidence: PMID 22345606
   Note: model.S(600,1506) curated (PR #222)

120. PI 4-P 5-kinase (1-18:0, 2-16:1), cell envelope, EC 2.7.1.68
   H+ + ATP + 1-phosphatidyl-1D-myo-inositol 4-phosphate (1-18:0, 2-16:1) => ADP + 1-phosphatidyl-1D-myo-inositol 4,5-bisphosphate (1-18:0, 2-16:1)  (cell envelope)
   Genes: MSS4
   Evidence: PMID 22345606
   Note: model.S(600,1554) curated (PR #222)

121. PI 4,5-P2 phosphatase (1-18:0, 2-16:1), cell envelope, EC 3.1.3.-, 3.1.3.36
   1-phosphatidyl-1D-myo-inositol 4,5-bisphosphate (1-18:0, 2-16:1) + H2O => 2 H+ + 1-phosphatidyl-1D-myo-inositol 4-phosphate (1-18:0, 2-16:1) + phosphate  (cell envelope)
   Genes: INP51 or INP52 or INP53
   Evidence: PMID 22345606
   Note: model.S(600,1868) curated (PR #222)

122. PI 4-P phosphatase (1-18:0, 2-16:1), cell envelope, EC 3.1.3.-, 3.1.3.36
   1-phosphatidyl-1D-myo-inositol 4-phosphate (1-18:0, 2-16:1) + H2O => 2 H+ + 1-phosphatidyl-1D-myo-inositol (1-18:0, 2-16:1) + phosphate  (cell envelope)
   Genes: INP52 or INP53
   Evidence: PMID 22345606
   Note: model.S(600,1820) curated (PR #222)

123. PI 3,5-P2 phosphatase (1-18:1, 2-16:1), cell envelope, EC 3.1.3.-, 3.1.3.36
   H2O + 1-phosphatidyl-1D-myo-inositol 3,5-bisphosphate (1-18:1, 2-16:1) => 2 H+ + phosphate + 1-phosphatidyl-1D-myo-inositol 3-phosphate (1-18:1, 2-16:1)  (cell envelope)
   Genes: INP52 or INP53
   Evidence: PMID 22345606
   Note: model.S(600,1853) curated (PR #222)

124. PI 3-P phosphatase (1-18:1, 2-16:1), cell envelope, EC 3.1.3.-, 3.1.3.36
   H2O + 1-phosphatidyl-1D-myo-inositol 3-phosphate (1-18:1, 2-16:1) => 2 H+ + 1-phosphatidyl-1D-myo-inositol (1-18:1, 2-16:1) + phosphate  (cell envelope)
   Genes: INP52 or INP53
   Evidence: PMID 22345606
   Note: model.S(600,1789) curated (PR #222)

125. phosphatidylinositol 4-kinase (1-18:1, 2-16:1), cell envelope, EC 2.7.1.67
   H+ + ATP + 1-phosphatidyl-1D-myo-inositol (1-18:1, 2-16:1) => ADP + 1-phosphatidyl-1D-myo-inositol 4-phosphate (1-18:1, 2-16:1)  (cell envelope)
   Genes: LSB6 or STT4
   Evidence: PMID 22345606
   Note: model.S(600,1507) curated (PR #222)

126. PI 4-P 5-kinase (1-18:1, 2-16:1), cell envelope, EC 2.7.1.68
   H+ + ATP + 1-phosphatidyl-1D-myo-inositol 4-phosphate (1-18:1, 2-16:1) => ADP + 1-phosphatidyl-1D-myo-inositol 4,5-bisphosphate (1-18:1, 2-16:1)  (cell envelope)
   Genes: MSS4
   Evidence: PMID 22345606
   Note: model.S(600,1555) curated (PR #222)

127. PI 4,5-P2 phosphatase (1-18:1, 2-16:1), cell envelope, EC 3.1.3.-, 3.1.3.36
   1-phosphatidyl-1D-myo-inositol 4,5-bisphosphate (1-18:1, 2-16:1) + H2O => 2 H+ + 1-phosphatidyl-1D-myo-inositol 4-phosphate (1-18:1, 2-16:1) + phosphate  (cell envelope)
   Genes: INP51 or INP52 or INP53
   Evidence: PMID 22345606
   Note: model.S(600,1869) curated (PR #222)

128. PI 4-P phosphatase (1-18:1, 2-16:1), cell envelope, EC 3.1.3.-, 3.1.3.36
   1-phosphatidyl-1D-myo-inositol 4-phosphate (1-18:1, 2-16:1) + H2O => 2 H+ + 1-phosphatidyl-1D-myo-inositol (1-18:1, 2-16:1) + phosphate  (cell envelope)
   Genes: INP52 or INP53
   Evidence: PMID 22345606
   Note: model.S(600,1821) curated (PR #222)

129. PI 3,5-P2 phosphatase (1-16:0, 2-18:1), cell envelope, EC 3.1.3.-, 3.1.3.36
   H2O + 1-phosphatidyl-1D-myo-inositol 3,5-bisphosphate (1-16:0, 2-18:1) => 2 H+ + phosphate + 1-phosphatidyl-1D-myo-inositol 3-phosphate (1-16:0, 2-18:1)  (cell envelope)
   Genes: INP52 or INP53
   Evidence: PMID 22345606
   Note: model.S(600,1854) curated (PR #222)

130. PI 3-P phosphatase (1-16:0, 2-18:1), cell envelope, EC 3.1.3.-, 3.1.3.36
   H2O + 1-phosphatidyl-1D-myo-inositol 3-phosphate (1-16:0, 2-18:1) => 2 H+ + 1-phosphatidyl-1D-myo-inositol (1-16:0, 2-18:1) + phosphate  (cell envelope)
   Genes: INP52 or INP53
   Evidence: PMID 22345606
   Note: model.S(600,1790) curated (PR #222)

131. phosphatidylinositol 4-kinase (1-16:0, 2-18:1), cell envelope, EC 2.7.1.67
   H+ + ATP + 1-phosphatidyl-1D-myo-inositol (1-16:0, 2-18:1) => ADP + 1-phosphatidyl-1D-myo-inositol 4-phosphate (1-16:0, 2-18:1)  (cell envelope)
   Genes: LSB6 or STT4
   Evidence: PMID 22345606
   Note: model.S(600,1508) curated (PR #222)

132. PI 4-P 5-kinase (1-16:0, 2-18:1), cell envelope, EC 2.7.1.68
   H+ + ATP + 1-phosphatidyl-1D-myo-inositol 4-phosphate (1-16:0, 2-18:1) => ADP + 1-phosphatidyl-1D-myo-inositol 4,5-bisphosphate (1-16:0, 2-18:1)  (cell envelope)
   Genes: MSS4
   Evidence: PMID 22345606
   Note: model.S(600,1556) curated (PR #222)

133. PI 4,5-P2 phosphatase (1-16:0, 2-18:1), cell envelope, EC 3.1.3.-, 3.1.3.36
   1-phosphatidyl-1D-myo-inositol 4,5-bisphosphate (1-16:0, 2-18:1) + H2O => 2 H+ + 1-phosphatidyl-1D-myo-inositol 4-phosphate (1-16:0, 2-18:1) + phosphate  (cell envelope)
   Genes: INP51 or INP52 or INP53
   Evidence: PMID 22345606
   Note: model.S(600,1870) curated (PR #222)

134. PI 4-P phosphatase (1-16:0, 2-18:1), cell envelope, EC 3.1.3.-, 3.1.3.36
   1-phosphatidyl-1D-myo-inositol 4-phosphate (1-16:0, 2-18:1) + H2O => 2 H+ + 1-phosphatidyl-1D-myo-inositol (1-16:0, 2-18:1) + phosphate  (cell envelope)
   Genes: INP52 or INP53
   Evidence: PMID 22345606
   Note: model.S(600,1822) curated (PR #222)

135. PI 3,5-P2 phosphatase (1-16:1, 2-18:1), cell envelope, EC 3.1.3.-, 3.1.3.36
   H2O + 1-phosphatidyl-1D-myo-inositol 3,5-bisphosphate (1-16:1, 2-18:1) => 2 H+ + phosphate + 1-phosphatidyl-1D-myo-inositol 3-phosphate (1-16:1, 2-18:1)  (cell envelope)
   Genes: INP52 or INP53
   Evidence: PMID 22345606
   Note: model.S(600,1855) curated (PR #222)

136. PI 3-P phosphatase (1-16:1, 2-18:1), cell envelope, EC 3.1.3.-, 3.1.3.36
   H2O + 1-phosphatidyl-1D-myo-inositol 3-phosphate (1-16:1, 2-18:1) => 2 H+ + 1-phosphatidyl-1D-myo-inositol (1-16:1, 2-18:1) + phosphate  (cell envelope)
   Genes: INP52 or INP53
   Evidence: PMID 22345606
   Note: model.S(600,1791) curated (PR #222)

137. phosphatidylinositol 4-kinase (1-16:1, 2-18:1), cell envelope, EC 2.7.1.67
   H+ + ATP + 1-phosphatidyl-1D-myo-inositol (1-16:1, 2-18:1) => ADP + 1-phosphatidyl-1D-myo-inositol 4-phosphate (1-16:1, 2-18:1)  (cell envelope)
   Genes: LSB6 or STT4
   Evidence: PMID 22345606
   Note: model.S(600,1509) curated (PR #222)

138. PI 4-P 5-kinase (1-16:1, 2-18:1), cell envelope, EC 2.7.1.68
   H+ + ATP + 1-phosphatidyl-1D-myo-inositol 4-phosphate (1-16:1, 2-18:1) => ADP + 1-phosphatidyl-1D-myo-inositol 4,5-bisphosphate (1-16:1, 2-18:1)  (cell envelope)
   Genes: MSS4
   Evidence: PMID 22345606
   Note: model.S(600,1557) curated (PR #222)

139. PI 4,5-P2 phosphatase (1-16:1, 2-18:1), cell envelope, EC 3.1.3.-, 3.1.3.36
   1-phosphatidyl-1D-myo-inositol 4,5-bisphosphate (1-16:1, 2-18:1) + H2O => 2 H+ + 1-phosphatidyl-1D-myo-inositol 4-phosphate (1-16:1, 2-18:1) + phosphate  (cell envelope)
   Genes: INP51 or INP52 or INP53
   Evidence: PMID 22345606
   Note: model.S(600,1871) curated (PR #222)

140. PI 4-P phosphatase (1-16:1, 2-18:1), cell envelope, EC 3.1.3.-, 3.1.3.36
   1-phosphatidyl-1D-myo-inositol 4-phosphate (1-16:1, 2-18:1) + H2O => 2 H+ + 1-phosphatidyl-1D-myo-inositol (1-16:1, 2-18:1) + phosphate  (cell envelope)
   Genes: INP52 or INP53
   Evidence: PMID 22345606
   Note: model.S(600,1823) curated (PR #222)

141. PI 3,5-P2 phosphatase (1-18:0, 2-18:1), cell envelope, EC 3.1.3.-, 3.1.3.36
   H2O + 1-phosphatidyl-1D-myo-inositol 3,5-bisphosphate (1-18:0, 2-18:1) => 2 H+ + phosphate + 1-phosphatidyl-1D-myo-inositol 3-phosphate (1-18:0, 2-18:1)  (cell envelope)
   Genes: INP52 or INP53
   Evidence: PMID 22345606
   Note: model.S(600,1856) curated (PR #222)

142. PI 3-P phosphatase (1-18:0, 2-18:1), cell envelope, EC 3.1.3.-, 3.1.3.36
   H2O + 1-phosphatidyl-1D-myo-inositol 3-phosphate (1-18:0, 2-18:1) => 2 H+ + 1-phosphatidyl-1D-myo-inositol (1-18:0, 2-18:1) + phosphate  (cell envelope)
   Genes: INP52 or INP53
   Evidence: PMID 22345606
   Note: model.S(600,1792) curated (PR #222)

143. phosphatidylinositol 4-kinase (1-18:0, 2-18:1), cell envelope, EC 2.7.1.67
   H+ + ATP + 1-phosphatidyl-1D-myo-inositol (1-18:0, 2-18:1) => ADP + 1-phosphatidyl-1D-myo-inositol 4-phosphate (1-18:0, 2-18:1)  (cell envelope)
   Genes: LSB6 or STT4
   Evidence: PMID 22345606
   Note: model.S(600,1510) curated (PR #222)

144. PI 4-P 5-kinase (1-18:0, 2-18:1), cell envelope, EC 2.7.1.68
   H+ + ATP + 1-phosphatidyl-1D-myo-inositol 4-phosphate (1-18:0, 2-18:1) => ADP + 1-phosphatidyl-1D-myo-inositol 4,5-bisphosphate (1-18:0, 2-18:1)  (cell envelope)
   Genes: MSS4
   Evidence: PMID 22345606
   Note: model.S(600,1558) curated (PR #222)

145. PI 4,5-P2 phosphatase (1-18:0, 2-18:1), cell envelope, EC 3.1.3.-, 3.1.3.36
   1-phosphatidyl-1D-myo-inositol 4,5-bisphosphate (1-18:0, 2-18:1) + H2O => 2 H+ + 1-phosphatidyl-1D-myo-inositol 4-phosphate (1-18:0, 2-18:1) + phosphate  (cell envelope)
   Genes: INP51 or INP52 or INP53
   Evidence: PMID 22345606
   Note: model.S(600,1872) curated (PR #222)

146. PI 4-P phosphatase (1-18:0, 2-18:1), cell envelope, EC 3.1.3.-, 3.1.3.36
   1-phosphatidyl-1D-myo-inositol 4-phosphate (1-18:0, 2-18:1) + H2O => 2 H+ + 1-phosphatidyl-1D-myo-inositol (1-18:0, 2-18:1) + phosphate  (cell envelope)
   Genes: INP52 or INP53
   Evidence: PMID 22345606
   Note: model.S(600,1824) curated (PR #222)

147. PI 3,5-P2 phosphatase (1-18:1, 2-18:1), cell envelope, EC 3.1.3.-, 3.1.3.36
   H2O + 1-phosphatidyl-1D-myo-inositol 3,5-bisphosphate (1-18:1, 2-18:1) => 2 H+ + phosphate + 1-phosphatidyl-1D-myo-inositol 3-phosphate (1-18:1, 2-18:1)  (cell envelope)
   Genes: INP52 or INP53
   Evidence: PMID 22345606
   Note: model.S(600,1857) curated (PR #222)

148. PI 3-P phosphatase (1-18:1, 2-18:1), cell envelope, EC 3.1.3.-, 3.1.3.36
   H2O + 1-phosphatidyl-1D-myo-inositol 3-phosphate (1-18:1, 2-18:1) => 2 H+ + 1-phosphatidyl-1D-myo-inositol (1-18:1, 2-18:1) + phosphate  (cell envelope)
   Genes: INP52 or INP53
   Evidence: PMID 22345606
   Note: model.S(600,1793) curated (PR #222)

149. phosphatidylinositol 4-kinase (1-18:1, 2-18:1), cell envelope, EC 2.7.1.67
   H+ + ATP + 1-phosphatidyl-1D-myo-inositol (1-18:1, 2-18:1) => ADP + 1-phosphatidyl-1D-myo-inositol 4-phosphate (1-18:1, 2-18:1)  (cell envelope)
   Genes: LSB6 or STT4
   Evidence: PMID 22345606
   Note: model.S(600,1511) curated (PR #222)

150. PI 4-P 5-kinase (1-18:1, 2-18:1), cell envelope, EC 2.7.1.68
   H+ + ATP + 1-phosphatidyl-1D-myo-inositol 4-phosphate (1-18:1, 2-18:1) => ADP + 1-phosphatidyl-1D-myo-inositol 4,5-bisphosphate (1-18:1, 2-18:1)  (cell envelope)
   Genes: MSS4
   Evidence: PMID 22345606
   Note: model.S(600,1559) curated (PR #222)

151. PI 4,5-P2 phosphatase (1-18:1, 2-18:1), cell envelope, EC 3.1.3.-, 3.1.3.36
   1-phosphatidyl-1D-myo-inositol 4,5-bisphosphate (1-18:1, 2-18:1) + H2O => 2 H+ + 1-phosphatidyl-1D-myo-inositol 4-phosphate (1-18:1, 2-18:1) + phosphate  (cell envelope)
   Genes: INP51 or INP52 or INP53
   Evidence: PMID 22345606
   Note: model.S(600,1873) curated (PR #222)

152. PI 4-P phosphatase (1-18:1, 2-18:1), cell envelope, EC 3.1.3.-, 3.1.3.36
   1-phosphatidyl-1D-myo-inositol 4-phosphate (1-18:1, 2-18:1) + H2O => 2 H+ + 1-phosphatidyl-1D-myo-inositol (1-18:1, 2-18:1) + phosphate  (cell envelope)
   Genes: INP52 or INP53
   Evidence: PMID 22345606
   Note: model.S(600,1825) curated (PR #222)

153. PI 3,5-P2 phosphatase (1-16:0, 2-16:1), cytoplasm, EC 3.1.3.-, 3.1.3.36
   H2O + 1-phosphatidyl-1D-myo-inositol 3,5-bisphosphate (1-16:0, 2-16:1) => 2 H+ + phosphate + 1-phosphatidyl-1D-myo-inositol 3-phosphate (1-16:0, 2-16:1)  (cytoplasm)
   Genes: INP52 or INP53
   Evidence: PMID 22345606
   Note: model.S(601,1858) curated (PR #222)

154. PI 3-P phosphatase (1-16:0, 2-16:1), cytoplasm, EC 3.1.3.-, 3.1.3.36, 3.1.3.64
   H2O + 1-phosphatidyl-1D-myo-inositol 3-phosphate (1-16:0, 2-16:1) => 2 H+ + phosphate + 1-phosphatidyl-1D-myo-inositol (1-16:0, 2-16:1)  (cytoplasm)
   Genes: YMR1 or INP52 or INP53
   Evidence: PMID 22345606
   Note: model.S(601,1794) curated (PR #222)

155. PI 3,5-P2 phosphatase (1-16:1, 2-16:1), cytoplasm, EC 3.1.3.-, 3.1.3.36
   H2O + 1-phosphatidyl-1D-myo-inositol 3,5-bisphosphate (1-16:1, 2-16:1) => 2 H+ + phosphate + 1-phosphatidyl-1D-myo-inositol 3-phosphate (1-16:1, 2-16:1)  (cytoplasm)
   Genes: INP52 or INP53
   Evidence: PMID 22345606
   Note: model.S(601,1859) curated (PR #222)

156. PI 3-P phosphatase (1-16:1, 2-16:1), cytoplasm, EC 3.1.3.-, 3.1.3.36, 3.1.3.64
   H2O + 1-phosphatidyl-1D-myo-inositol 3-phosphate (1-16:1, 2-16:1) => 2 H+ + phosphate + 1-phosphatidyl-1D-myo-inositol (1-16:1, 2-16:1)  (cytoplasm)
   Genes: YMR1 or INP52 or INP53
   Evidence: PMID 22345606
   Note: model.S(601,1795) curated (PR #222)

157. PI 3,5-P2 phosphatase (1-18:0, 2-16:1), cytoplasm, EC 3.1.3.-, 3.1.3.36
   H2O + 1-phosphatidyl-1D-myo-inositol 3,5-bisphosphate (1-18:0, 2-16:1) => 2 H+ + phosphate + 1-phosphatidyl-1D-myo-inositol 3-phosphate (1-18:0, 2-16:1)  (cytoplasm)
   Genes: INP52 or INP53
   Evidence: PMID 22345606
   Note: model.S(601,1860) curated (PR #222)

158. PI 3-P phosphatase (1-18:0, 2-16:1), cytoplasm, EC 3.1.3.-, 3.1.3.36, 3.1.3.64
   H2O + 1-phosphatidyl-1D-myo-inositol 3-phosphate (1-18:0, 2-16:1) => 2 H+ + phosphate + 1-phosphatidyl-1D-myo-inositol (1-18:0, 2-16:1)  (cytoplasm)
   Genes: YMR1 or INP52 or INP53
   Evidence: PMID 22345606
   Note: model.S(601,1796) curated (PR #222)

159. PI 3,5-P2 phosphatase (1-18:1, 2-16:1), cytoplasm, EC 3.1.3.-, 3.1.3.36
   H2O + 1-phosphatidyl-1D-myo-inositol 3,5-bisphosphate (1-18:1, 2-16:1) => 2 H+ + phosphate + 1-phosphatidyl-1D-myo-inositol 3-phosphate (1-18:1, 2-16:1)  (cytoplasm)
   Genes: INP52 or INP53
   Evidence: PMID 22345606
   Note: model.S(601,1861) curated (PR #222)

160. PI 3-P phosphatase (1-18:1, 2-16:1), cytoplasm, EC 3.1.3.-, 3.1.3.36, 3.1.3.64
   H2O + 1-phosphatidyl-1D-myo-inositol 3-phosphate (1-18:1, 2-16:1) => 2 H+ + phosphate + 1-phosphatidyl-1D-myo-inositol (1-18:1, 2-16:1)  (cytoplasm)
   Genes: YMR1 or INP52 or INP53
   Evidence: PMID 22345606
   Note: model.S(601,1797) curated (PR #222)

161. PI 3,5-P2 phosphatase (1-16:0, 2-18:1), cytoplasm, EC 3.1.3.-, 3.1.3.36
   H2O + 1-phosphatidyl-1D-myo-inositol 3,5-bisphosphate (1-16:0, 2-18:1) => 2 H+ + phosphate + 1-phosphatidyl-1D-myo-inositol 3-phosphate (1-16:0, 2-18:1)  (cytoplasm)
   Genes: INP52 or INP53
   Evidence: PMID 22345606
   Note: model.S(601,1862) curated (PR #222)

162. PI 3-P phosphatase (1-16:0, 2-18:1), cytoplasm, EC 3.1.3.-, 3.1.3.36, 3.1.3.64
   H2O + 1-phosphatidyl-1D-myo-inositol 3-phosphate (1-16:0, 2-18:1) => 2 H+ + phosphate + 1-phosphatidyl-1D-myo-inositol (1-16:0, 2-18:1)  (cytoplasm)
   Genes: YMR1 or INP52 or INP53
   Evidence: PMID 22345606
   Note: model.S(601,1798) curated (PR #222)

163. PI 3,5-P2 phosphatase (1-16:1, 2-18:1), cytoplasm, EC 3.1.3.-, 3.1.3.36
   H2O + 1-phosphatidyl-1D-myo-inositol 3,5-bisphosphate (1-16:1, 2-18:1) => 2 H+ + phosphate + 1-phosphatidyl-1D-myo-inositol 3-phosphate (1-16:1, 2-18:1)  (cytoplasm)
   Genes: INP52 or INP53
   Evidence: PMID 22345606
   Note: model.S(601,1863) curated (PR #222)

164. PI 3-P phosphatase (1-16:1, 2-18:1), cytoplasm, EC 3.1.3.-, 3.1.3.36, 3.1.3.64
   H2O + 1-phosphatidyl-1D-myo-inositol 3-phosphate (1-16:1, 2-18:1) => 2 H+ + phosphate + 1-phosphatidyl-1D-myo-inositol (1-16:1, 2-18:1)  (cytoplasm)
   Genes: YMR1 or INP52 or INP53
   Evidence: PMID 22345606
   Note: model.S(601,1799) curated (PR #222)

165. PI 3,5-P2 phosphatase (1-18:0, 2-18:1), cytoplasm, EC 3.1.3.-, 3.1.3.36
   H2O + 1-phosphatidyl-1D-myo-inositol 3,5-bisphosphate (1-18:0, 2-18:1) => 2 H+ + phosphate + 1-phosphatidyl-1D-myo-inositol 3-phosphate (1-18:0, 2-18:1)  (cytoplasm)
   Genes: INP52 or INP53
   Evidence: PMID 22345606
   Note: model.S(601,1864) curated (PR #222)

166. PI 3-P phosphatase (1-18:0, 2-18:1), cytoplasm, EC 3.1.3.-, 3.1.3.36, 3.1.3.64
   H2O + 1-phosphatidyl-1D-myo-inositol 3-phosphate (1-18:0, 2-18:1) => 2 H+ + phosphate + 1-phosphatidyl-1D-myo-inositol (1-18:0, 2-18:1)  (cytoplasm)
   Genes: YMR1 or INP52 or INP53
   Evidence: PMID 22345606
   Note: model.S(601,1800) curated (PR #222)

167. PI 3,5-P2 phosphatase (1-18:1, 2-18:1), cytoplasm, EC 3.1.3.-, 3.1.3.36
   H2O + 1-phosphatidyl-1D-myo-inositol 3,5-bisphosphate (1-18:1, 2-18:1) => 2 H+ + phosphate + 1-phosphatidyl-1D-myo-inositol 3-phosphate (1-18:1, 2-18:1)  (cytoplasm)
   Genes: INP52 or INP53
   Evidence: PMID 22345606
   Note: model.S(601,1865) curated (PR #222)

168. PI 3-P phosphatase (1-18:1, 2-18:1), cytoplasm, EC 3.1.3.-, 3.1.3.36, 3.1.3.64
   H2O + 1-phosphatidyl-1D-myo-inositol 3-phosphate (1-18:1, 2-18:1) => 2 H+ + phosphate + 1-phosphatidyl-1D-myo-inositol (1-18:1, 2-18:1)  (cytoplasm)
   Genes: YMR1 or INP52 or INP53
   Evidence: PMID 22345606
   Note: model.S(601,1801) curated (PR #222)

169. PI 4,5-P2 phosphatase (1-16:0, 2-16:1), cytoplasm, EC 3.1.3.-, 3.1.3.36
   H2O + 1-phosphatidyl-1D-myo-inositol 4,5-bisphosphate (1-16:0, 2-16:1) => 2 H+ + phosphate + 1-phosphatidyl-1D-myo-inositol 4-phosphate (1-16:0, 2-16:1)  (cytoplasm)
   Genes: INP51 or INP52 or INP53
   Evidence: PMID 22345606
   Note: model.S(601,1874) curated (PR #222)

170. PI 4-P phosphatase (1-16:0, 2-16:1), cytoplasm, EC 3.1.3.-, 3.1.3.36
   H2O + 1-phosphatidyl-1D-myo-inositol 4-phosphate (1-16:0, 2-16:1) => 2 H+ + phosphate + 1-phosphatidyl-1D-myo-inositol (1-16:0, 2-16:1)  (cytoplasm)
   Genes: INP52 or INP53
   Evidence: PMID 22345606
   Note: model.S(601,1826) curated (PR #222)

171. PI 4,5-P2 phosphatase (1-16:1, 2-16:1), cytoplasm, EC 3.1.3.-, 3.1.3.36
   H2O + 1-phosphatidyl-1D-myo-inositol 4,5-bisphosphate (1-16:1, 2-16:1) => 2 H+ + phosphate + 1-phosphatidyl-1D-myo-inositol 4-phosphate (1-16:1, 2-16:1)  (cytoplasm)
   Genes: INP51 or INP52 or INP53
   Evidence: PMID 22345606
   Note: model.S(601,1875) curated (PR #222)

172. PI 4-P phosphatase (1-16:1, 2-16:1), cytoplasm, EC 3.1.3.-, 3.1.3.36
   H2O + 1-phosphatidyl-1D-myo-inositol 4-phosphate (1-16:1, 2-16:1) => 2 H+ + phosphate + 1-phosphatidyl-1D-myo-inositol (1-16:1, 2-16:1)  (cytoplasm)
   Genes: INP52 or INP53
   Evidence: PMID 22345606
   Note: model.S(601,1827) curated (PR #222)

173. PI 4,5-P2 phosphatase (1-18:0, 2-16:1), cytoplasm, EC 3.1.3.-, 3.1.3.36
   H2O + 1-phosphatidyl-1D-myo-inositol 4,5-bisphosphate (1-18:0, 2-16:1) => 2 H+ + phosphate + 1-phosphatidyl-1D-myo-inositol 4-phosphate (1-18:0, 2-16:1)  (cytoplasm)
   Genes: INP51 or INP52 or INP53
   Evidence: PMID 22345606
   Note: model.S(601,1876) curated (PR #222)

174. PI 4-P phosphatase (1-18:0, 2-16:1), cytoplasm, EC 3.1.3.-, 3.1.3.36
   H2O + 1-phosphatidyl-1D-myo-inositol 4-phosphate (1-18:0, 2-16:1) => 2 H+ + phosphate + 1-phosphatidyl-1D-myo-inositol (1-18:0, 2-16:1)  (cytoplasm)
   Genes: INP52 or INP53
   Evidence: PMID 22345606
   Note: model.S(601,1828) curated (PR #222)

175. PI 4,5-P2 phosphatase (1-18:1, 2-16:1), cytoplasm, EC 3.1.3.-, 3.1.3.36
   H2O + 1-phosphatidyl-1D-myo-inositol 4,5-bisphosphate (1-18:1, 2-16:1) => 2 H+ + phosphate + 1-phosphatidyl-1D-myo-inositol 4-phosphate (1-18:1, 2-16:1)  (cytoplasm)
   Genes: INP51 or INP52 or INP53
   Evidence: PMID 22345606
   Note: model.S(601,1877) curated (PR #222)

176. PI 4-P phosphatase (1-18:1, 2-16:1), cytoplasm, EC 3.1.3.-, 3.1.3.36
   H2O + 1-phosphatidyl-1D-myo-inositol 4-phosphate (1-18:1, 2-16:1) => 2 H+ + phosphate + 1-phosphatidyl-1D-myo-inositol (1-18:1, 2-16:1)  (cytoplasm)
   Genes: INP52 or INP53
   Evidence: PMID 22345606
   Note: model.S(601,1829) curated (PR #222)

177. PI 4,5-P2 phosphatase (1-16:0, 2-18:1), cytoplasm, EC 3.1.3.-, 3.1.3.36
   H2O + 1-phosphatidyl-1D-myo-inositol 4,5-bisphosphate (1-16:0, 2-18:1) => 2 H+ + phosphate + 1-phosphatidyl-1D-myo-inositol 4-phosphate (1-16:0, 2-18:1)  (cytoplasm)
   Genes: INP51 or INP52 or INP53
   Evidence: PMID 22345606
   Note: model.S(601,1878) curated (PR #222)

178. PI 4-P phosphatase (1-16:0, 2-18:1), cytoplasm, EC 3.1.3.-, 3.1.3.36
   H2O + 1-phosphatidyl-1D-myo-inositol 4-phosphate (1-16:0, 2-18:1) => 2 H+ + phosphate + 1-phosphatidyl-1D-myo-inositol (1-16:0, 2-18:1)  (cytoplasm)
   Genes: INP52 or INP53
   Evidence: PMID 22345606
   Note: model.S(601,1830) curated (PR #222)

179. PI 4,5-P2 phosphatase (1-16:1, 2-18:1), cytoplasm, EC 3.1.3.-, 3.1.3.36
   H2O + 1-phosphatidyl-1D-myo-inositol 4,5-bisphosphate (1-16:1, 2-18:1) => 2 H+ + phosphate + 1-phosphatidyl-1D-myo-inositol 4-phosphate (1-16:1, 2-18:1)  (cytoplasm)
   Genes: INP51 or INP52 or INP53
   Evidence: PMID 22345606
   Note: model.S(601,1879) curated (PR #222)

180. PI 4-P phosphatase (1-16:1, 2-18:1), cytoplasm, EC 3.1.3.-, 3.1.3.36
   H2O + 1-phosphatidyl-1D-myo-inositol 4-phosphate (1-16:1, 2-18:1) => 2 H+ + phosphate + 1-phosphatidyl-1D-myo-inositol (1-16:1, 2-18:1)  (cytoplasm)
   Genes: INP52 or INP53
   Evidence: PMID 22345606
   Note: model.S(601,1831) curated (PR #222)

181. PI 4,5-P2 phosphatase (1-18:0, 2-18:1), cytoplasm, EC 3.1.3.-, 3.1.3.36
   H2O + 1-phosphatidyl-1D-myo-inositol 4,5-bisphosphate (1-18:0, 2-18:1) => 2 H+ + phosphate + 1-phosphatidyl-1D-myo-inositol 4-phosphate (1-18:0, 2-18:1)  (cytoplasm)
   Genes: INP51 or INP52 or INP53
   Evidence: PMID 22345606
   Note: model.S(601,1880) curated (PR #222)

182. PI 4-P phosphatase (1-18:0, 2-18:1), cytoplasm, EC 3.1.3.-, 3.1.3.36
   H2O + 1-phosphatidyl-1D-myo-inositol 4-phosphate (1-18:0, 2-18:1) => 2 H+ + phosphate + 1-phosphatidyl-1D-myo-inositol (1-18:0, 2-18:1)  (cytoplasm)
   Genes: INP52 or INP53
   Evidence: PMID 22345606
   Note: model.S(601,1832) curated (PR #222)

183. PI 4,5-P2 phosphatase (1-18:1, 2-18:1), cytoplasm, EC 3.1.3.-, 3.1.3.36
   H2O + 1-phosphatidyl-1D-myo-inositol 4,5-bisphosphate (1-18:1, 2-18:1) => 2 H+ + phosphate + 1-phosphatidyl-1D-myo-inositol 4-phosphate (1-18:1, 2-18:1)  (cytoplasm)
   Genes: INP51 or INP52 or INP53
   Evidence: PMID 22345606
   Note: model.S(601,1881) curated (PR #222)

184. PI 4-P phosphatase (1-18:1, 2-18:1), cytoplasm, EC 3.1.3.-, 3.1.3.36
   H2O + 1-phosphatidyl-1D-myo-inositol 4-phosphate (1-18:1, 2-18:1) => 2 H+ + phosphate + 1-phosphatidyl-1D-myo-inositol (1-18:1, 2-18:1)  (cytoplasm)
   Genes: INP52 or INP53
   Evidence: PMID 22345606
   Note: model.S(601,1833) curated (PR #222)